One subsystem of HepG2_ecModel_protConstrained (SysBioChalmers/EnzymeConstrained_humanModels), a genome-scale metabolic model of an organism or community that the file does not name: 8 reactions.
The model file names no subsystems; reactions are grouped by the subsystem or pathway that their identifiers have in BiGG, VMH, KEGG or MetaCyc, so a group may be only a fragment of its pathway.

1. HMR_0612
   CDP-diacylglycerol-LD-PI pool [lysosome] → CDP-diacylglycerol-LD-PI pool [endoplasmic reticulum]

2. HMR 3597
   cholesterol-ester pool [lysosome] → cholesterol-ester pool [endoplasmic reticulum]

3. HMR_5251
   PC-LD pool [lysosome] → PC-LD pool [endoplasmic reticulum]

4. HMR_5252
   PE-LD pool [lysosome] → PE-LD pool [endoplasmic reticulum]

5. HMR 7198
   L-serine [lysosome] → L-serine [endoplasmic reticulum]

6. (reversible)
   L-serine [endoplasmic reticulum] → L-serine [lysosome]

7. HMR_7284
   L-asparagine [lysosome] → L-asparagine [endoplasmic reticulum]

8. (reversible)
   L-asparagine [endoplasmic reticulum] → L-asparagine [lysosome]

Subsystem: Transport, lysosome to ER